B_producta (DriesClose/Validation-PaRMMoSaHN): sucrose degradation V (sucrose alpha-glucosidase)
Organism: an organism or community that the file does not name
11 reactions and 8 genes.

1. sucrose glucohydrolase (rxn00575_c0), EC 3.2.1.26, 3.2.1.48
   H2O + Sucrose → D-Glucose + D-Fructose  (cytosol)
   Genes: OCPOBL_01445 or OCPOBL_02615 or OCPOBL_27615

2. ATP:D-fructose 1-phosphotransferase (rxn00627_c0), EC 2.7.1.3
   ATP + D-Fructose → H+ + ADP + D-fructose-1-phosphate  (cytosol)

3. D-Fructose 1-phosphate D-glyceraldehyde-3-phosphate-lyase (rxn01870_c0), EC 4.1.2.13, 4.1.2.7
   D-fructose-1-phosphate ⇌ Glycerone-phosphate + D-Glyceraldehyde  (cytosol)
   Genes: OCPOBL_10280 or OCPOBL_11125 or OCPOBL_14685 or OCPOBL_21585

4. D-glyceraldehyde-3-phosphate aldose-ketose-isomerase (rxn00747_c0), EC 5.3.1.1
   Glyceraldehyde3-phosphate ⇌ Glycerone-phosphate  (cytosol)
   Genes: OCPOBL_03765

5. D-fructose-1,6-bisphosphate D-glyceraldehyde-3-phosphate-lyase (glycerone-phosphate-forming) (rxn00786_c0), EC 4.1.2.13, 4.1.2.7
   D-fructose-1,6-bisphosphate ⇌ Glycerone-phosphate + Glyceraldehyde3-phosphate  (cytosol)
   Genes: OCPOBL_10280 or OCPOBL_11125 or OCPOBL_14685 or OCPOBL_21585

6. Sedoheptulose 1,7-bisphosphate D-glyceraldehyde-3-phosphate-lyase (rxn01334_c0), EC 4.1.2.13, 4.1.2.7
   Sedoheptulose 1,7-bisphosphate ⇌ Glycerone-phosphate + D-Erythrose4-phosphate  (cytosol)
   Genes: OCPOBL_10280 or OCPOBL_11125 or OCPOBL_14685 or OCPOBL_21585

7. beta-D-fructose-1,6-bisphosphate D-glyceraldehyde-3-phosphate-lyase (glycerone-phosphate-forming) (rxn15116_c0), EC 4.1.2.13, 4.1.2.7
   1,6-di-O-phosphonato-beta-D-fructofuranose ⇌ Glycerone-phosphate + Glyceraldehyde3-phosphate  (cytosol)
   Genes: OCPOBL_10280 or OCPOBL_11125 or OCPOBL_14685 or OCPOBL_21585

8. ATP:D-glyceraldehyde 3-phosphotransferase (rxn00780_c0), EC 2.7.1.28
   ATP + D-Glyceraldehyde → H+ + ADP + Glyceraldehyde3-phosphate  (cytosol)

9. ATP:sedoheptulose 1-phosphotransferase (rxn02703_c0), EC 2.7.1.3
   ATP + Volemulose → ADP + Sedoheptulose 1-phosphate  (cytosol)

10. sucrose alpha-glucohydrolase (rxn15069_c0), EC 3.2.1.26, 3.2.1.48
   H2O + Sucrose → ALPHA-D-GLUCOSE + FRUCTOSE  (cytosol)
   Genes: OCPOBL_01445 or OCPOBL_02615

11. ATP:sedoheptulose 1-phosphotransferase (rxn15430_c0), EC 2.7.1.3
   ATP + beta-D-Sedoheptulose → ADP + Sedoheptulose 1-phosphate  (cytosol)